Metabolic pathways - Dyadobacter fermentans (part 4 of 8)
KEGG pathway dfe01100
Organism: Dyadobacter fermentans (Prokaryotes > Bacteria > Bacteroidota > Dyadobacter)
Derived from the reference map by orthology, which does not show that the pathway is active here.

Menaquinone biosynthesis, chorismate (+ polyprenyl-PP) => menaquinol (module M00116, partly present)
Step 4: (1R,6R)-6-Hydroxy-2-succinylcyclohexa-2,4-diene-1-carboxylate <=> 2-Succinylbenzoate. 2-Succinylbenzoate + H2O <=> (1R,6R)-6-Hydroxy-2-succinylcyclohexa-2,4-diene-1-carboxylate (R04031, EC 4.2.1.113). Catalysed by o-succinylbenzoate synthase: Dfer_2370.
Step 5: 2-Succinylbenzoate <=> 2-Succinylbenzoyl-CoA. ATP + 2-Succinylbenzoate + CoA <=> AMP + Diphosphate + 2-Succinylbenzoyl-CoA (R04030, EC 6.2.1.26). Catalysed by o-succinylbenzoate---CoA ligase: Dfer_1215.
Step 6: 2-Succinylbenzoyl-CoA <=> 1,4-Dihydroxy-2-naphthoyl-CoA. 2-Succinylbenzoyl-CoA <=> 1,4-Dihydroxy-2-naphthoyl-CoA + H2O (R07263, EC 4.1.3.36). Catalysed by naphthoate synthase: Dfer_1216.
Step 7: 1,4-Dihydroxy-2-naphthoyl-CoA <=> 1,4-Dihydroxy-2-naphthoate. 1,4-Dihydroxy-2-naphthoyl-CoA + H2O <=> 1,4-Dihydroxy-2-naphthoate + CoA (R07262, EC 3.1.2.28). Catalysed by 1,4-dihydroxy-2-naphthoyl-CoA hydrolase: Dfer_5139.
Step 8: 1,4-Dihydroxy-2-naphthoate + all-trans-Polyprenyl diphosphate <=> Demethylmenaquinol. all-trans-Polyprenyl diphosphate + 1,4-Dihydroxy-2-naphthoate <=> Demethylmenaquinol + Diphosphate + CO2 (R10757, EC 2.5.1.74). Catalysed by 1,4-dihydroxy-2-naphthoate polyprenyltransferase: Dfer_2681.
Step 9: Demethylmenaquinol <=> Menaquinol. Demethylmenaquinol + S-Adenosyl-L-methionine <=> Menaquinol + S-Adenosyl-L-homocysteine (R09736, EC 2.1.1.163). Catalysed by demethylmenaquinone methyltransferase / 2-methoxy-6-polyprenyl-1,4-benzoquinol methylase: Dfer_4023.

Pimeloyl-ACP biosynthesis, BioC-BioH pathway, malonyl-ACP => pimeloyl-ACP (module M00572, partly present)
Step 1: Malonyl-[acyl-carrier protein] <=> Malonyl-[acp] methyl ester. Reaction R09543. No gene is listed for this step.
Step 2: Malonyl-[acp] methyl ester <=> 3-Ketoglutaryl-[acp] methyl ester. Malonyl-[acp] methyl ester + Malonyl-[acyl-carrier protein] <=> 3-Ketoglutaryl-[acp] methyl ester + CO2 + Acyl-carrier protein (R10115, EC 2.3.1.179, 2.3.1.41). Catalysed by 3-oxoacyl-[acyl-carrier-protein] synthase I: Dfer_1989, Dfer_1992, Dfer_1997; 3-oxoacyl-[acyl-carrier-protein] synthase II: Dfer_2853, Dfer_3915.
Step 3: 3-Ketoglutaryl-[acp] methyl ester <=> 3-Hydroxyglutaryl-[acp] methyl ester. 3-Ketoglutaryl-[acp] methyl ester + NADPH + H+ <=> 3-Hydroxyglutaryl-[acp] methyl ester + NADP+ (R10116, EC 1.1.1.100). Catalysed by 3-oxoacyl-[acyl-carrier protein] reductase: Dfer_1291, Dfer_1528, Dfer_1998, Dfer_2333, Dfer_2588, Dfer_3075, Dfer_4758.
Step 4: 3-Hydroxyglutaryl-[acp] methyl ester <=> Enoylglutaryl-[acp] methyl ester. 3-Hydroxyglutaryl-[acp] methyl ester <=> Enoylglutaryl-[acp] methyl ester + H2O (R10117, EC 4.2.1.59). Catalysed by 3-hydroxyacyl-[acyl-carrier-protein] dehydratase: Dfer_1985.
Step 5: Enoylglutaryl-[acp] methyl ester <=> Glutaryl-[acp] methyl ester. Enoylglutaryl-[acp] methyl ester + NADPH + H+ <=> Glutaryl-[acp] methyl ester + NADP+ (R10118, EC 1.3.1.10). Catalysed by enoyl-[acyl-carrier protein] reductase I: Dfer_3649.
Step 6: Glutaryl-[acp] methyl ester <=> 3-Ketopimeloyl-[acp] methyl ester. Glutaryl-[acp] methyl ester + Malonyl-[acyl-carrier protein] <=> 3-Ketopimeloyl-[acp] methyl ester + CO2 + Acyl-carrier protein (R10119, EC 2.3.1.179, 2.3.1.41). Catalysed by 3-oxoacyl-[acyl-carrier-protein] synthase I: Dfer_1989, Dfer_1992, Dfer_1997; 3-oxoacyl-[acyl-carrier-protein] synthase II: Dfer_2853, Dfer_3915.
Step 7: 3-Ketopimeloyl-[acp] methyl ester <=> 3-Hydroxypimeloyl-[acp] methyl ester. 3-Ketopimeloyl-[acp] methyl ester + NADPH + H+ <=> 3-Hydroxypimeloyl-[acp] methyl ester + NADP+ (R10120, EC 1.1.1.100). Catalysed by 3-oxoacyl-[acyl-carrier protein] reductase: Dfer_1291, Dfer_1528, Dfer_1998, Dfer_2333, Dfer_2588, Dfer_3075, Dfer_4758.
Step 8: 3-Hydroxypimeloyl-[acp] methyl ester <=> Enoylpimeloyl-[acp] methyl ester. 3-Hydroxypimeloyl-[acp] methyl ester <=> Enoylpimeloyl-[acp] methyl ester + H2O (R10121, EC 4.2.1.59). Catalysed by 3-hydroxyacyl-[acyl-carrier-protein] dehydratase: Dfer_1985.
Step 9: Enoylpimeloyl-[acp] methyl ester <=> Pimeloyl-[acyl-carrier protein] methyl ester. Enoylpimeloyl-[acp] methyl ester + NADPH + H+ <=> Pimeloyl-[acyl-carrier protein] methyl ester + NADP+ (R10122, EC 1.3.1.10). Catalysed by enoyl-[acyl-carrier protein] reductase I: Dfer_3649.
Step 10: Pimeloyl-[acyl-carrier protein] methyl ester <=> Pimeloyl-[acyl-carrier protein]. Reaction R09725. No gene is listed for this step.

Siroheme biosynthesis, glutamyl-tRNA => siroheme (module M00846, partly present)
Step 1: L-Glutamyl-tRNA(Glu) <=> (S)-4-Amino-5-oxopentanoate. Reaction R04109 (Dfer_2489), as in step 2 of module M00121.
Step 2: (S)-4-Amino-5-oxopentanoate <=> 5-Aminolevulinate. Reaction R02272 (Dfer_1148, Dfer_1890, Dfer_5257), as in step 3 of module M00121.
Step 3: 5-Aminolevulinate <=> Porphobilinogen. Reaction R00036 (Dfer_3652), as in step 4 of module M00121.
Step 4: Porphobilinogen <=> Hydroxymethylbilane. Reaction R00084 (Dfer_3276), as in step 5 of module M00121.
Step 5: Hydroxymethylbilane <=> Uroporphyrinogen III. Reaction R03165 (Dfer_2913), as in step 6 of module M00121.
Step 6: Uroporphyrinogen III <=> Precorrin 2. 2 S-Adenosyl-L-methionine + Uroporphyrinogen III <=> 2 S-Adenosyl-L-homocysteine + Precorrin 2 (R03194, EC 2.1.1.107). Catalysed by uroporphyrin-III C-methyltransferase: Dfer_2059, Dfer_2619.
Step 7: Precorrin 2 <=> Sirohydrochlorin. Precorrin 2 + NAD+ <=> Sirohydrochlorin + NADH + H+ (R03947, EC 1.3.1.76). Catalysed by precorrin-2 dehydrogenase: Dfer_4780.
Step 8: Sirohydrochlorin <=> Siroheme. Reaction R02864. No gene is listed for this step.

Formaldehyde assimilation, serine pathway (module M00346, partly present)
Step 1: Glycine <=> L-Serine. 5,10-Methylenetetrahydrofolate + Glycine + H2O <=> Tetrahydrofolate + L-Serine (R00945, EC 2.1.2.1). Catalysed by glycine hydroxymethyltransferase: Dfer_3814.
Step 2: L-Serine <=> Hydroxypyruvate. Reaction R00588. No gene is listed for this step.
Step 3: Hydroxypyruvate <=> D-Glycerate. D-Glycerate + NAD+ <=> Hydroxypyruvate + NADH + H+ (R01388, EC 1.1.1.29). Catalysed by glycerate dehydrogenase: Dfer_4232.
Step 4: D-Glycerate <=> 2-Phospho-D-glycerate. D-Glycerate + ATP <=> 2-Phospho-D-glycerate + ADP (R08572, EC 2.7.1.165). Catalysed by glycerate 2-kinase: Dfer_5030.
Step 5: 2-Phospho-D-glycerate <=> Phosphoenolpyruvate. Reaction R00658 (Dfer_4373), as in step 9 of module M00001.
Step 6: Phosphoenolpyruvate <=> Oxaloacetate. Orthophosphate + Oxaloacetate <=> H2O + Phosphoenolpyruvate + CO2 (R00345, EC 4.1.1.31). Catalysed by phosphoenolpyruvate carboxylase: Dfer_3929.
Step 7: Oxaloacetate <=> (S)-Malate. Reaction R00342 (Dfer_4459), as in step 10 of module M00009.
Step 8: (S)-Malate <=> L-Malyl-CoA. Reaction R01256. No gene is listed for this step.
Step 9: L-Malyl-CoA <=> Glyoxylate. Reaction R00473. No gene is listed for this step.
Step 10: Glyoxylate <=> Glycine. Reaction R00588. No gene is listed for this step.

Thiamine biosynthesis, prokaryotes, AIR (+ DXP/tyrosine) => TMP/TPP (module M00127, partly present)
Step 1: Sulfur-carrier protein <=> Adenylyl-[sulfur-carrier protein]. Reaction R07459. No gene is listed for this step.
Step 2: Adenylyl-[sulfur-carrier protein] <=> Thiocarboxy-[sulfur-carrier protein]. Reaction R07461. No gene is listed for this step.
Step 3: New starting compound: L-Tyrosine <=> Iminoglycine. L-Tyrosine + S-Adenosyl-L-methionine + Reduced acceptor <=> Iminoglycine + 4-Cresol + 5'-Deoxyadenosine + L-Methionine + Acceptor (R10246, EC 4.1.99.19). Catalysed by 2-iminoacetate synthase: Dfer_2462.
Step 4: 1-Deoxy-D-xylulose 5-phosphate + Iminoglycine + Thiocarboxy-[sulfur-carrier protein] <=> 2-[(2R,5Z)-2-Carboxy-4-methylthiazol-5(2H)-ylidene]ethyl phosphate. 1-Deoxy-D-xylulose 5-phosphate + Iminoglycine + Thiocarboxy-[sulfur-carrier protein] <=> 2-[(2R,5Z)-2-Carboxy-4-methylthiazol-5(2H)-ylidene]ethyl phosphate + Sulfur-carrier protein + 2 H2O (R10247, EC 2.8.1.10). Catalysed by thiazole synthase: Dfer_2461.
Step 5: 2-[(2R,5Z)-2-Carboxy-4-methylthiazol-5(2H)-ylidene]ethyl phosphate <=> 2-(2-Carboxy-4-methylthiazol-5-yl)ethyl phosphate. Reaction R09977. No gene is listed for this step.
Step 6: New starting compound: Aminoimidazole ribotide <=> 4-Amino-2-methyl-5-(phosphooxymethyl)pyrimidine. Aminoimidazole ribotide + S-Adenosyl-L-methionine <=> 4-Amino-2-methyl-5-(phosphooxymethyl)pyrimidine + 5'-Deoxyadenosine + L-Methionine + Formate + CO (R03472, EC 4.1.99.17). Catalysed by phosphomethylpyrimidine synthase: Dfer_2459.
Step 7: 4-Amino-2-methyl-5-(phosphooxymethyl)pyrimidine <=> 4-Amino-5-hydroxymethyl-2-methylpyrimidine diphosphate. Reaction R04509 (Dfer_4828), as in step 3 of module M00899.
Step 8: 4-Amino-5-hydroxymethyl-2-methylpyrimidine diphosphate + 2-(2-Carboxy-4-methylthiazol-5-yl)ethyl phosphate <=> Thiamin monophosphate. 4-Amino-5-hydroxymethyl-2-methylpyrimidine diphosphate + 2-(2-Carboxy-4-methylthiazol-5-yl)ethyl phosphate <=> Thiamin monophosphate + Diphosphate + CO2 (R10712, EC 2.5.1.3). Catalysed by thiamine-phosphate pyrophosphorylase: Dfer_2460, Dfer_4827.
Step 9: Thiamin monophosphate <=> Thiamin diphosphate. ATP + Thiamin monophosphate <=> ADP + Thiamin diphosphate (R00617, EC 2.7.4.16). Catalysed by thiamine-monophosphate kinase: Dfer_3561.

De novo pyrimidine biosynthesis, glutamine (+ PRPP) => UMP (module M00051, partly present)
Step 1: L-Glutamine <=> Carbamoyl phosphate. 2 ATP + L-Glutamine + HCO3- + H2O <=> 2 ADP + Orthophosphate + L-Glutamate + Carbamoyl phosphate (R00575, EC 6.3.5.5). Catalysed by carbamoyl-phosphate synthase large subunit: Dfer_2476; carbamoyl-phosphate synthase small subunit: Dfer_4372.
Step 2: Carbamoyl phosphate <=> N-Carbamoyl-L-aspartate. Carbamoyl phosphate + L-Aspartate <=> Orthophosphate + N-Carbamoyl-L-aspartate (R01397, EC 2.1.3.2). Catalysed by aspartate carbamoyltransferase catalytic subunit: Dfer_2657.
Step 3: N-Carbamoyl-L-aspartate <=> (S)-Dihydroorotate. (S)-Dihydroorotate + H2O <=> N-Carbamoyl-L-aspartate (R01993, EC 3.5.2.3). Catalysed by dihydroorotase: Dfer_2441, Dfer_2453, Dfer_3349, Dfer_3350, Dfer_3692, Dfer_4467.
Step 4: (S)-Dihydroorotate <=> Orotate. (S)-Dihydroorotate + Quinone <=> Orotate + Hydroquinone (R01868, EC 1.3.5.2). Catalysed by dihydroorotate dehydrogenase: Dfer_3190.
Step 5: Orotate + 5-Phospho-alpha-D-ribose 1-diphosphate <=> Orotidine 5'-phosphate. Orotidine 5'-phosphate + Diphosphate <=> Orotate + 5-Phospho-alpha-D-ribose 1-diphosphate (R01870, EC 2.4.2.10). Catalysed by orotate phosphoribosyltransferase: Dfer_0239.
Step 6: Orotidine 5'-phosphate <=> UMP. Orotidine 5'-phosphate <=> UMP + CO2 (R00965, EC 4.1.1.23). Catalysed by orotidine-5'-phosphate decarboxylase: Dfer_2966.

Arginine biosynthesis, glutamate => acetylcitrulline => arginine (module M00845, partly present)
Step 1: L-Glutamate <=> N-Acetyl-L-glutamate. Reaction R00259. No gene is listed for this step.
Step 2: N-Acetyl-L-glutamate <=> N-Acetyl-L-glutamate 5-phosphate. ATP + N-Acetyl-L-glutamate <=> ADP + N-Acetyl-L-glutamate 5-phosphate (R02649, EC 2.7.2.8). Catalysed by acetylglutamate kinase: Dfer_4174.
Step 3: N-Acetyl-L-glutamate 5-phosphate <=> N-Acetyl-L-glutamate 5-semialdehyde. N-Acetyl-L-glutamate 5-semialdehyde + Orthophosphate + NADP+ <=> N-Acetyl-L-glutamate 5-phosphate + NADPH + H+ (R03443, EC 1.2.1.38). Catalysed by N-acetyl-gamma-glutamyl-phosphate reductase: Dfer_4422.
Step 4: N-Acetyl-L-glutamate 5-semialdehyde <=> N-Acetylornithine. N-Acetylornithine + 2-Oxoglutarate <=> N-Acetyl-L-glutamate 5-semialdehyde + L-Glutamate (R02283, EC 2.6.1.11). Catalysed by acetylornithine/N-succinyldiaminopimelate aminotransferase: Dfer_4419.
Step 5: N-Acetylornithine + Carbamoyl phosphate <=> N-Acetyl-L-citrulline. Reaction R07245. No gene is listed for this step.
Step 6: N-Acetyl-L-citrulline <=> L-Citrulline. N-Acetyl-L-citrulline + H2O <=> Acetate + L-Citrulline (R09107, EC 3.5.1.16). Catalysed by acetylornithine deacetylase: Dfer_4431.
Step 7: L-Citrulline + L-Aspartate <=> N-(L-Arginino)succinate. ATP + L-Citrulline + L-Aspartate <=> AMP + Diphosphate + N-(L-Arginino)succinate (R01954, EC 6.3.4.5). Catalysed by argininosuccinate synthase: Dfer_4424.
Step 8: N-(L-Arginino)succinate <=> L-Arginine + Fumarate. N-(L-Arginino)succinate <=> Fumarate + L-Arginine (R01086, EC 4.3.2.1). Catalysed by argininosuccinate lyase: Dfer_4178.

PreQ1 biosynthesis, GTP => 7-Aminomethyl-7-deazaguanine (module M00988, partly present)
Step 1: GTP <=> Formamidopyrimidine nucleoside triphosphate. Reaction R00428 (Dfer_0468), as in step 1 of module M00126.
Step 2: Formamidopyrimidine nucleoside triphosphate <=> 2,5-Diaminopyrimidine nucleoside triphosphate. Reaction R05046 (Dfer_0468), as in step 2 of module M00126.
Step 3: 2,5-Diaminopyrimidine nucleoside triphosphate <=> 2,5-Diamino-6-(5'-triphosphoryl-3',4'-trihydroxy-2'-oxopentyl)-amino-4-oxopyrimidine. Reaction R05048 (Dfer_0468), as in step 3 of module M00126.
Step 4: 2,5-Diamino-6-(5'-triphosphoryl-3',4'-trihydroxy-2'-oxopentyl)-amino-4-oxopyrimidine <=> 7,8-Dihydroneopterin 3'-triphosphate. Reaction R04639 (Dfer_0468), as in step 4 of module M00126.
Step 5: 7,8-Dihydroneopterin 3'-triphosphate <=> 6-Carboxy-5,6,7,8-tetrahydropterin. 7,8-Dihydroneopterin 3'-triphosphate + H2O <=> 6-Carboxy-5,6,7,8-tetrahydropterin + Acetaldehyde + Triphosphate (R09959, EC 4.1.2.50). Catalysed by 6-pyruvoyltetrahydropterin/6-carboxytetrahydropterin synthase: Dfer_0467, Dfer_2573.
Step 6: 6-Carboxy-5,6,7,8-tetrahydropterin <=> 7-Carboxy-7-carbaguanine. 6-Carboxy-5,6,7,8-tetrahydropterin <=> 7-Carboxy-7-carbaguanine + Ammonia (R10002, EC 4.3.99.3). Catalysed by 7-carboxy-7-deazaguanine synthase: Dfer_0088.
Step 7: 7-Carboxy-7-carbaguanine <=> 7-Cyano-7-carbaguanine. Reaction R09978. No gene is listed for this step.
Step 8: 7-Cyano-7-carbaguanine <=> 7-Aminomethyl-7-carbaguanine. Reaction R07605. No gene is listed for this step.

Shikimate pathway, phosphoenolpyruvate + erythrose-4P => chorismate (module M00022, partly present)
Step 1: Phosphoenolpyruvate + D-Erythrose 4-phosphate <=> 2-Dehydro-3-deoxy-D-arabino-heptonate 7-phosphate. Reaction R01826. No gene is listed for this step.
Step 2: 2-Dehydro-3-deoxy-D-arabino-heptonate 7-phosphate <=> 3-Dehydroquinate. 2-Dehydro-3-deoxy-D-arabino-heptonate 7-phosphate <=> 3-Dehydroquinate + Orthophosphate (R03083, EC 4.2.3.4). Catalysed by 3-dehydroquinate synthase: Dfer_2884, Dfer_3640.
Step 3: 3-Dehydroquinate <=> 3-Dehydroshikimate. 3-Dehydroquinate <=> 3-Dehydroshikimate + H2O (R03084, EC 4.2.1.10). Catalysed by 3-dehydroquinate dehydratase II: Dfer_2796.
Step 4: 3-Dehydroshikimate <=> Shikimate. Reaction R02413. No gene is listed for this step.
Step 5: Shikimate <=> Shikimate 3-phosphate. ATP + Shikimate <=> ADP + Shikimate 3-phosphate (R02412, EC 2.7.1.71). Catalysed by shikimate kinase: Dfer_0220.
Step 6: Shikimate 3-phosphate <=> 5-O-(1-Carboxyvinyl)-3-phosphoshikimate. Phosphoenolpyruvate + Shikimate 3-phosphate <=> Orthophosphate + 5-O-(1-Carboxyvinyl)-3-phosphoshikimate (R03460, EC 2.5.1.19). Catalysed by 3-phosphoshikimate 1-carboxyvinyltransferase: Dfer_5009.
Step 7: 5-O-(1-Carboxyvinyl)-3-phosphoshikimate <=> Chorismate. 5-O-(1-Carboxyvinyl)-3-phosphoshikimate <=> Chorismate + Orthophosphate (R01714, EC 4.2.3.5). Catalysed by chorismate synthase: Dfer_4064.

CDP-Tyv biosynthesis, Glc-1P => CDP-Par => CDP-Tyv (module M01029, partly present)
Step 1: D-Glucose 1-phosphate <=> CDP-glucose. CTP + D-Glucose 1-phosphate <=> Diphosphate + CDP-glucose (R00956, EC 2.7.7.33). Catalysed by glucose-1-phosphate cytidylyltransferase: Dfer_4603.
Step 2: CDP-glucose <=> CDP-4-dehydro-6-deoxy-D-glucose. CDP-glucose <=> CDP-4-dehydro-6-deoxy-D-glucose + H2O (R02426, EC 4.2.1.45). Catalysed by CDP-glucose 4,6-dehydratase: Dfer_4602.
Step 3: CDP-4-dehydro-6-deoxy-D-glucose <=> CDP-4-dehydro-3,6-dideoxy-D-glucose. CDP-4-dehydro-3,6-dideoxy-D-glucose + NAD+ + H2O <=> CDP-4-dehydro-6-deoxy-D-glucose + NADH + H+ (R03391, EC 1.17.1.1). Catalysed by CDP-4-dehydro-6-deoxyglucose reductase, E1: Dfer_4600. Alternatively: CDP-4-dehydro-3,6-dideoxy-D-glucose + NADP+ + H2O <=> CDP-4-dehydro-6-deoxy-D-glucose + NADPH + H+ (R03392, EC 1.17.1.1). Catalysed by CDP-4-dehydro-6-deoxyglucose reductase, E1: Dfer_4600.
Step 4: CDP-4-dehydro-3,6-dideoxy-D-glucose <=> CDP-3,6-dideoxy-D-glucose. Reaction R04265. No gene is listed for this step.
Step 5: CDP-3,6-dideoxy-D-glucose <=> CDP-3,6-dideoxy-D-mannose (R04266, EC 5.1.3.10). Catalysed by CDP-paratose 2-epimerase: Dfer_3530, Dfer_4399, Dfer_4599.

Ascorbate biosynthesis, animals, glucose-1P => ascorbate (module M00129, partly present)
Step 1: D-Glucose 1-phosphate <=> UDP-glucose. Reaction R00289 (Dfer_4625), as in step 3 of module M00549.
Step 2: UDP-glucose <=> UDP-glucuronate. Reaction R00286 (Dfer_0064, Dfer_3001), as in step 1 of module M00999.
Step 3: UDP-glucuronate <=> beta-D-Glucuronoside. Reaction R01383. No gene is listed for this step.
Step 4: beta-D-Glucuronoside <=> D-Glucuronate. H2O + beta-D-Glucuronoside <=> D-Glucuronate + Alcohol (R01478, EC 3.2.1.31). Catalysed by beta-glucuronidase: Dfer_2609.
Step 5: D-Glucuronate <=> L-Gulonate. Reaction R01481. No gene is listed for this step.
Step 6: L-Gulonate <=> L-Gulono-1,4-lactone. L-Gulono-1,4-lactone + H2O <=> L-Gulonate (R02933, EC 3.1.1.17). Catalysed by gluconolactonase: Dfer_2426, Dfer_4750, Dfer_4886.
Step 7: L-Gulono-1,4-lactone => Ascorbate. Reaction R03184 then R00647 or R10053. No gene is listed for this step.

Glucuronate degradation, glucuronate => pyruvate + glyceraldehyde-3P (module M00061, partly present)
Step 1: D-Glucuronate <=> D-Fructuronate (R01482, EC 5.3.1.12). Catalysed by glucuronate isomerase: Dfer_4124.
Step 2: D-Fructuronate <=> D-Mannonate. Reaction R02454. No gene is listed for this step.
Step 3: D-Mannonate <=> 2-Dehydro-3-deoxy-D-gluconate. D-Mannonate <=> 2-Dehydro-3-deoxy-D-gluconate + H2O (R05606, EC 4.2.1.8). Catalysed by mannonate dehydratase: Dfer_0595, Dfer_1408, Dfer_4123, Dfer_4306; mannonate dehydratase: Dfer_1008, Dfer_1377.
Step 4: 2-Dehydro-3-deoxy-D-gluconate <=> 2-Dehydro-3-deoxy-6-phospho-D-gluconate. Reaction R01541 (Dfer_4125), as in step 4 of module M00631.
Step 5: 2-Dehydro-3-deoxy-6-phospho-D-gluconate <=> Pyruvate + D-Glyceraldehyde 3-phosphate. Reaction R05605 (Dfer_1016, Dfer_4126), as in step 5 of module M00631.

Tyrosine degradation, tyrosine => homogentisate (module M00044, partly present)
Step 1: L-Tyrosine <=> 3-(4-Hydroxyphenyl)pyruvate. L-Tyrosine + 2-Oxoglutarate <=> 3-(4-Hydroxyphenyl)pyruvate + L-Glutamate (R00734, EC 2.6.1.1, 2.6.1.9). Catalysed by aspartate aminotransferase: Dfer_3724; histidinol-phosphate aminotransferase: Dfer_1138, Dfer_2627.
Step 2: 3-(4-Hydroxyphenyl)pyruvate <=> Homogentisate. 3-(4-Hydroxyphenyl)pyruvate + Oxygen <=> Homogentisate + CO2 (R02521, EC 1.13.11.27). Catalysed by 4-hydroxyphenylpyruvate dioxygenase: Dfer_2107.
Step 3: Homogentisate <=> 4-Maleylacetoacetate. Homogentisate + Oxygen <=> 4-Maleylacetoacetate (R02519, EC 1.13.11.5). Catalysed by homogentisate 1,2-dioxygenase: Dfer_2106.
Step 4: 4-Maleylacetoacetate <=> 4-Fumarylacetoacetate. Reaction R03181. No gene is listed for this step.
Step 5: 4-Fumarylacetoacetate <=> Acetoacetate + Fumarate. Acetoacetate + Fumarate <=> 4-Fumarylacetoacetate + H2O (R01364, EC 3.7.1.2). Catalysed by fumarylacetoacetase: Dfer_2109.

Assimilatory sulfate reduction, sulfate => H2S (module M00176, partly present)
Step 1: Sulfate <=> Adenylyl sulfate. ATP + Sulfate <=> Diphosphate + Adenylyl sulfate (R00529, EC 2.7.7.4). Catalysed by sulfate adenylyltransferase subunit 1: Dfer_2617; sulfate adenylyltransferase subunit 2: Dfer_2616.
Step 2: Adenylyl sulfate <=> 3'-Phosphoadenylyl sulfate. Reaction R00509. No gene is listed for this step.
Step 3: 3'-Phosphoadenylyl sulfate <=> Sulfite. Thioredoxin + 3'-Phosphoadenylyl sulfate <=> Thioredoxin disulfide + Sulfite + Adenosine 3',5'-bisphosphate (R02021, EC 1.8.4.8). Catalysed by phosphoadenosine phosphosulfate reductase: Dfer_2615.
Step 4: Sulfite <=> Hydrogen sulfide. Hydrogen sulfide + 3 NADP+ + 3 H2O <=> Sulfite + 3 NADPH + 3 H+ (R00858, EC 1.8.1.2). Catalysed by sulfite reductase (NADPH) flavoprotein alpha-component: Dfer_1665. Alternatively: Hydrogen sulfide + 6 Oxidized ferredoxin + 3 H2O <=> Sulfite + 6 Reduced ferredoxin + 6 H+ (R00859, EC 1.8.7.1). Catalysed by sulfite reductase (ferredoxin): Dfer_2618.

Galactonate degradation, De Ley-Doudoroff pathway, galactonate => glycerate-3P (module M00552, partly present)
Step 1: D-Galactonate <=> 2-Dehydro-3-deoxy-D-galactonate. D-Galactonate <=> 2-Dehydro-3-deoxy-D-galactonate + H2O (R03033, EC 4.2.1.6). Catalysed by galactonate dehydratase: Dfer_0586, Dfer_1010, Dfer_1011, Dfer_5256.
Step 2: 2-Dehydro-3-deoxy-D-galactonate <=> 2-Dehydro-3-deoxy-6-phospho-D-galactonate. ATP + 2-Dehydro-3-deoxy-D-galactonate <=> ADP + 2-Dehydro-3-deoxy-6-phospho-D-galactonate (R03387, EC 2.7.1.58). Catalysed by 2-dehydro-3-deoxygalactonokinase: Dfer_1015.
Step 3: 2-Dehydro-3-deoxy-6-phospho-D-galactonate <=> D-Glyceraldehyde 3-phosphate. Reaction R01064. No gene is listed for this step.
Step 4: D-Glyceraldehyde 3-phosphate <=> 3-Phospho-D-glyceroyl phosphate. Reaction R01061 (Dfer_1046), as in step 6 of module M00001.
Step 5: 3-Phospho-D-glyceroyl phosphate <=> 3-Phospho-D-glycerate. Reaction R01512 (Dfer_2700), as in step 7 of module M00001.

Trehalose biosynthesis, D-glucose-1P => trehalose (module M00565, partly present)
Step 1: D-Glucose 1-phosphate <=> ADP-glucose. Reaction R00948. No gene is listed for this step.
Step 2: ADP-glucose <=> Amylose. ADP-glucose + Amylose <=> ADP + Amylose (R02421, EC 2.4.1.21). Catalysed by starch synthase: Dfer_4558.
Step 3: Amylose <=> Starch (R02110, EC 2.4.1.18). Catalysed by 1,4-alpha-glucan branching enzyme: Dfer_0151, Dfer_0213, Dfer_1955.
Step 4: Starch <=> Maltodextrin. Starch + n H2O <=> (n+1) Maltodextrin (R11261, EC 3.2.1.68). Catalysed by isoamylase: Dfer_0396, Dfer_0647.
Step 5: Maltodextrin <=> 1-alpha-D-[(1->4)-alpha-D-Glucosyl](n-1)-alpha-D-glucopyranoside. Reaction R01824. No gene is listed for this step.
Step 6: 1-alpha-D-[(1->4)-alpha-D-Glucosyl](n-1)-alpha-D-glucopyranoside <=> alpha,alpha-Trehalose. 1-alpha-D-[(1->4)-alpha-D-Glucosyl](n-1)-alpha-D-glucopyranoside + H2O <=> alpha,alpha-Trehalose + Maltodextrin (R11256, EC 3.2.1.141). Catalysed by maltooligosyltrehalose trehalohydrolase: Dfer_0397, Dfer_1490.

Molybdenum cofactor biosynthesis, GTP => molybdenum cofactor (module M00880, partly present)
Step 1: GTP <=> (8S)-3',8-Cyclo-7,8-dihydroguanosine 5'-triphosphate. GTP + S-Adenosyl-L-methionine + Reduced acceptor <=> (8S)-3',8-Cyclo-7,8-dihydroguanosine 5'-triphosphate + 5'-Deoxyadenosine + L-Methionine + Acceptor (R09394, EC 4.1.99.22). Catalysed by GTP 3',8-cyclase: Dfer_3065.
Step 2: (8S)-3',8-Cyclo-7,8-dihydroguanosine 5'-triphosphate <=> Precursor Z. (8S)-3',8-Cyclo-7,8-dihydroguanosine 5'-triphosphate + H2O <=> Precursor Z + Diphosphate (R11372, EC 4.6.1.17). Catalysed by cyclic pyranopterin monophosphate synthase: Dfer_3066.
Step 3: Precursor Z <=> Molybdopterin. Precursor Z + 2 Thiocarboxy-[sulfur-carrier protein] <=> Molybdopterin + 2 Sulfur-carrier protein (R09395, EC 2.8.1.12). Catalysed by molybdopterin synthase catalytic subunit: Dfer_3067.
Step 4: Molybdopterin <=> Adenylated molybdopterin. Reaction R09726. No gene is listed for this step.
Step 5: Adenylated molybdopterin <=> Molybdoenzyme molybdenum cofactor. Adenylated molybdopterin + Molybdate <=> Molybdoenzyme molybdenum cofactor + AMP + H2O (R09735, EC 2.10.1.1). Catalysed by molybdopterin molybdotransferase: Dfer_3069.

Pyrimidine deoxyribonucleotide biosynthesis, UDP => dTTP (module M00938, partly present)
Step 1: UDP <=> dUDP. Reaction R02018 (Dfer_3267, Dfer_3539, Dfer_3292), as in step 7 of module M00053.
Step 2: dUDP <=> dUTP. Reaction R02331 (Dfer_4382), as in step 8 of module M00053.
Step 3: dUTP <=> dUMP. Reaction R02100. No gene is listed for this step.
Step 4: dUMP <=> dTMP. dUMP + 5,10-Methylenetetrahydrofolate <=> Dihydrofolate + dTMP (R02101, EC 2.1.1.45). Catalysed by thymidylate synthase: Dfer_5002.
Step 5: dTMP <=> dTDP. Reaction R02094. No gene is listed for this step.
Step 6: dTDP <=> dTTP. ATP + dTDP <=> ADP + dTTP (R02093, EC 2.7.4.6). Catalysed by nucleoside-diphosphate kinase: Dfer_4382.

UDP-MurNAc biosynthesis, Fru-6P => UDP-MurNAc (module M00995, partly present)
Step 1: D-Fructose 6-phosphate <=> D-Glucosamine 6-phosphate. L-Glutamine + D-Fructose 6-phosphate <=> L-Glutamate + D-Glucosamine 6-phosphate (R00768, EC 2.6.1.16). Catalysed by glutamine---fructose-6-phosphate transaminase (isomerizing): Dfer_4559.
Step 2: D-Glucosamine 6-phosphate <=> alpha-D-Glucosamine 1-phosphate. Reaction R02060. No gene is listed for this step.
Step 3: alpha-D-Glucosamine 1-phosphate <=> N-Acetyl-alpha-D-glucosamine 1-phosphate. Reaction R05332. No gene is listed for this step.
Step 4: N-Acetyl-alpha-D-glucosamine 1-phosphate <=> UDP-N-acetyl-alpha-D-glucosamine. Reaction R00416. No gene is listed for this step.
Step 5: UDP-N-acetyl-alpha-D-glucosamine <=> UDP-N-acetyl-3-(1-carboxyvinyl)-D-glucosamine. Phosphoenolpyruvate + UDP-N-acetyl-alpha-D-glucosamine <=> UDP-N-acetyl-3-(1-carboxyvinyl)-D-glucosamine + Orthophosphate (R00660, EC 2.5.1.7). Catalysed by UDP-N-acetylglucosamine 1-carboxyvinyltransferase: Dfer_4252.
Step 6: UDP-N-acetyl-3-(1-carboxyvinyl)-D-glucosamine <=> UDP-N-acetylmuramate. UDP-N-acetylmuramate + NAD+ <=> UDP-N-acetyl-3-(1-carboxyvinyl)-D-glucosamine + NADH + H+ (R03191, EC 1.3.1.98). Catalysed by UDP-N-acetylmuramate dehydrogenase: Dfer_3956. Alternatively: UDP-N-acetylmuramate + NADP+ <=> UDP-N-acetyl-3-(1-carboxyvinyl)-D-glucosamine + NADPH + H+ (R03192, EC 1.3.1.98). Catalysed by UDP-N-acetylmuramate dehydrogenase: Dfer_3956.

Phenylalanine biosynthesis, chorismate => phenylpyruvate => phenylalanine (module M00024, partly present)
Step 1: Chorismate <=> Prephenate (R01715, EC 5.4.99.5). Catalysed by chorismate mutase: Dfer_4394; chorismate mutase / prephenate dehydratase: Dfer_2767.
Step 2: Prephenate <=> Phenylpyruvate. Prephenate <=> Phenylpyruvate + H2O + CO2 (R01373, EC 4.2.1.51). Catalysed by chorismate mutase / prephenate dehydratase: Dfer_2767.
Step 3: Phenylpyruvate <=> L-Phenylalanine. L-Phenylalanine + 2-Oxoglutarate <=> Phenylpyruvate + L-Glutamate (R00694, EC 2.6.1.1, 2.6.1.9). Catalysed by aspartate aminotransferase: Dfer_3724; histidinol-phosphate aminotransferase: Dfer_1138, Dfer_2627.

Coenzyme M biosynthesis (module M00358, partly present)
Step 1: Phosphoenolpyruvate <=> (2R)-O-Phospho-3-sulfolactate. (2R)-O-Phospho-3-sulfolactate <=> Sulfite + Phosphoenolpyruvate (R07476, EC 4.4.1.19). Catalysed by phosphosulfolactate synthase: Dfer_4445.
Step 2: (2R)-O-Phospho-3-sulfolactate <=> (2R)-3-Sulfolactate. (2R)-O-Phospho-3-sulfolactate + H2O <=> (2R)-3-Sulfolactate + Orthophosphate (R05789, EC 3.1.3.71). Catalysed by 2-phosphosulfolactate phosphatase: Dfer_4549.
Step 3: (2R)-3-Sulfolactate <=> 3-Sulfopyruvate. (2R)-3-Sulfolactate + NAD+ <=> 3-Sulfopyruvate + NADH + H+ (R07136, EC 1.1.1.37). Catalysed by malate dehydrogenase: Dfer_4459.
Step 4: 3-Sulfopyruvate <=> Sulfoacetaldehyde. Reaction R05774. No gene is listed for this step.
Step 5: Sulfoacetaldehyde <=> Coenzyme M. Reaction R09153. No gene is listed for this step.

C1-unit interconversion, prokaryotes (module M00140, partly present)
Step 1: Tetrahydrofolate <=> 5,10-Methylenetetrahydrofolate. Reaction R00945 (Dfer_3814), as in step 1 of module M00346.
Step 2: 5,10-Methylenetetrahydrofolate <=> 5,10-Methenyltetrahydrofolate. 5,10-Methylenetetrahydrofolate + NADP+ <=> 5,10-Methenyltetrahydrofolate + NADPH (R01220, EC 1.5.1.5). Catalysed by methylenetetrahydrofolate dehydrogenase (NADP+) / methenyltetrahydrofolate cyclohydrolase: Dfer_1212.
Step 3: 5,10-Methenyltetrahydrofolate <=> 10-Formyltetrahydrofolate. 5,10-Methenyltetrahydrofolate + H2O <=> 10-Formyltetrahydrofolate + H+ (R01655, EC 3.5.4.9). Catalysed by methylenetetrahydrofolate dehydrogenase (NADP+) / methenyltetrahydrofolate cyclohydrolase: Dfer_1212.
Step 4: 10-Formyltetrahydrofolate <=> Tetrahydrofolate. Reaction R00943. No gene is listed for this step.

Biotin biosynthesis, pimeloyl-ACP/CoA => biotin (module M00123, partly present)
Step 1: Pimeloyl-[acyl-carrier protein] <=> 8-Amino-7-oxononanoate. Pimeloyl-[acyl-carrier protein] + L-Alanine <=> 8-Amino-7-oxononanoate + Acyl-carrier protein + CO2 (R10124, EC 2.3.1.47). Catalysed by 8-amino-7-oxononanoate synthase: Dfer_2557, Dfer_3889.
Step 2: New starting compound: Pimeloyl-CoA <=> 8-Amino-7-oxononanoate. Pimeloyl-CoA + L-Alanine <=> 8-Amino-7-oxononanoate + CoA + CO2 (R03210, EC 2.3.1.47). Catalysed by 8-amino-7-oxononanoate synthase: Dfer_2557, Dfer_3889.
